Propanoate metabolism in Ureaplasma urealyticum
Subsystem of 2130.41 (emmamglass/Bacterial_Pathogens_GENRE_Database), a genome-scale metabolic model of Ureaplasma urealyticum. It holds 3 reactions and 2 genes.
The model file names no subsystems; reactions are grouped by the subsystem or pathway that their identifiers have in BiGG, VMH, KEGG or MetaCyc, so a group may be only a fragment of its pathway.
Identifiers like uue:UUR10_0541 are KEGG genes, often of other species, which seem to stand in for this genome's matching genes.

1. ATP:propanoate phosphotransferase, EC 2.7.2.1, 2.7.2.15
   Propionate + ATP <=> Propionyl phosphate + ADP  (cytosol)
   Genes: uue:UUR10_0541

2. PTAALT-RXN, EC 2.3.1.-, 2.3.1.222, 2.3.1.8
   Propionyl-CoA + Phosphate <=> CoA + Propionyl phosphate  (cytosol)
   Genes: uue:UUR10_0072

3. Malonyl-Coa:Pyruvate Carboxytransferase, EC 2.1.3.1
   Malonyl-CoA + Pyruvate <=> Acetyl-CoA + Oxaloacetate  (cytosol)

Genes: uue:UUR10_0541, uue:UUR10_0072